AGORA 1.03 Stenotrophomonas rhizophila PCA13: Glycerophospholipid metabolism (part 2 of 2)
Organism: Stenotrophomonas rhizophila PCA13
222 reactions and 27 genes.

reaction | equation | compartment | EC | gene rule | PMID
glycerol-3-phosphate dehydrogenase (NADP) | Glycerol 3-phosphate + NADP+ ⇌ Dihydroxyacetone phosphate + H+ + NADPH | cytosol | 1.1.1.94 | g.245260.CDS.3859 or g.245260.CDS.3859 | -
glycerol-3-phosphate dehydrogenase (ubiquinone-8) | Glycerol 3-phosphate + Ubiquinone-8 → Dihydroxyacetone phosphate + Ubiquinol-8 | cytosol | - | g.245260.CDS.731 | -
glycerol-3-phosphate dehydrogenase (menaquinone-8) | Glycerol 3-phosphate + Menaquinone 8 → Dihydroxyacetone phosphate + Menaquinol 8 | cytosol | - | g.245260.CDS.731 | -
glycerol-3-phosphate dehydrogenase (demethylmenaquinone-8) | 2-Demethylmenaquinone 8 + Glycerol 3-phosphate → 2-Demethylmenaquinol 8 + Dihydroxyacetone phosphate | cytosol | 1.1.99.5 | g.245260.CDS.731 | -
glycerol 3 phosphate dehydrogenase FAD irreversible | FAD + Glycerol 3-phosphate → Dihydroxyacetone phosphate + FADH2 | cytosol | - | g.245260.CDS.731 | -
Phosphatidylglycerol synthase (n-C12:0) | CDP-1,2-didodecanoylglycerol + Glycerol 3-phosphate → CMP + H+ + Phosphatidylglycerophosphate (didodecanoyl, n-C12:0) | cytosol | 2.7.8.5 | g.245260.CDS.2370 or g.245260.CDS.458 | -
Phosphatidylglycerol synthase (n-C14:0) | CDP-1,2-ditetradecanoylglycerol + Glycerol 3-phosphate → CMP + H+ + Phosphatidylglycerophosphate (ditetradecanoyl, n-C14:0) | cytosol | - | g.245260.CDS.2370 or g.245260.CDS.458 | -
Phosphatidylglycerol synthase (n-C14:1) | CDP-1,2-ditetradec-7-enoylglycerol + Glycerol 3-phosphate → CMP + H+ + Phosphatidylglycerophosphate (ditetradec-7-enoyl, n-C14:1) | cytosol | - | g.245260.CDS.458 or g.245260.CDS.2370 | -
Phosphatidylglycerol synthase (n-C16:0) | CDP-1,2-dihexadecanoylglycerol + Glycerol 3-phosphate → CMP + H+ + Phosphatidylglycerophosphate (dihexadecanoyl, n-C16:0) | cytosol | 2.7.8.5 | g.245260.CDS.458 or g.245260.CDS.2370 | -
Phosphatidylglycerol synthase (n-C16:1) | CDP-1,2-dihexadec-9-enoylglycerol + Glycerol 3-phosphate → CMP + H+ + Phosphatidylglycerophosphate (dihexadec-9-enoyl, n-C16:1) | cytosol | 2.7.8.5 | g.245260.CDS.2370 or g.245260.CDS.458 | -
Phosphatidylglycerol synthase (n-C18:0) | CDP-1,2-dioctadecanoylglycerol + Glycerol 3-phosphate → CMP + H+ + Phosphatidylglycerophosphate (dioctadecanoyl, n-C18:0) | cytosol | 2.7.8.5 | g.245260.CDS.2370 or g.245260.CDS.458 | -
phosphatidylglycerol phosphate phosphatase (n-C18:0) | H2O + Phosphatidylglycerophosphate (dioctadecanoyl, n-C18:0) → Phosphatidylglycerol (dioctadecanoyl, n-C18:0) + phosphate | cytosol | 3.1.3.27 | - | -
Phospholipase A1 (phosphatidylglycerol, n-C18:0) | H2O + Phosphatidylglycerol (dioctadecanoyl, n-C18:0) → 2-Acyl-sn-glycero-3-phosphoglycerol (n-C18:0) + H+ + octadecanoate (n-C18:0) | cytosol | - | g.245260.CDS.1824 | -
Lysophospholipase L2 (2-acylglycerophosphoglycerol, n-C18:0) | 2-Acyl-sn-glycero-3-phosphoglycerol (n-C18:0) + H2O → Glycerophosphoglycerol + H+ + octadecanoate (n-C18:0) | cytosol | - | g.245260.CDS.573 | -
Glycerophosphodiester phosphodiesterase (Glycerophosphoglycerol) | Glycerophosphoglycerol + H2O → Glycerol 3-phosphate + Glycerol + H+ | cytosol | 3.1.4.46 | g.245260.CDS.3081 | -
Phosphatidylglycerol synthase (n-C18:1) | CDP-1,2-dioctadec-11-enoylglycerol + Glycerol 3-phosphate → CMP + H+ + Phosphatidylglycerophosphate (dioctadec-11-enoyl, n-C18:1) | cytosol | 2.7.8.5 | g.245260.CDS.458 or g.245260.CDS.2370 | -
Phospholipase A1 (phosphatidylethanolamine, n-C18:0), reversed | 2-Acyl-sn-glycero-3-phosphoethanolamine (n-C18:0) + H+ + octadecanoate (n-C18:0) → H2O + phosphatidylethanolamine (dioctadecanoyl, n-C18:0) | cytosol | - | g.245260.CDS.1824 | -
Phospholipase A2 (phosphatidylethanolamine, n-C18:0) | H2O + phosphatidylethanolamine (dioctadecanoyl, n-C18:0) → 1-Acyl-sn-glycero-3-phosphoethanolamine (n-C18:0) + H+ + octadecanoate (n-C18:0) | cytosol | - | g.245260.CDS.1824 | -
Lysophospholipase L1 (2-acylglycerophosphoethanolamine, n-C18:0) | 1-Acyl-sn-glycero-3-phosphoethanolamine (n-C18:0) + H2O → sn-Glycero-3-phosphoethanolamine + H+ + octadecanoate (n-C18:0) | cytosol | - | g.245260.CDS.573 | -
Glycerophosphodiester phosphodiesterase (Glycerophosphoethanolamine) | sn-Glycero-3-phosphoethanolamine + H2O → Ethanolamine + Glycerol 3-phosphate + H+ | cytosol | 3.1.4.2, 3.1.4.46 | g.245260.CDS.3081 | -
Phospholipase A2 (phosphatidylglycerol, n-C18:0) | H2O + Phosphatidylglycerol (dioctadecanoyl, n-C18:0) → 1-Acyl-sn-glycero-3-phosphoglycerol (n-C18:0) + H+ + octadecanoate (n-C18:0) | cytosol | - | g.245260.CDS.1824 | -
Lysophospholipase L1 (2-acylglycerophosphoglycerol, n-C18:0) | 1-Acyl-sn-glycero-3-phosphoglycerol (n-C18:0) + H2O → Glycerophosphoglycerol + H+ + octadecanoate (n-C18:0) | cytosol | - | g.245260.CDS.573 | -
anteisoheptadecanoyl-CDPdiacylglycerol-serine O-phosphatidyltransferase | CDP-1,2-dianteisoheptadecanoylglycerol (14-methyl-hexadecanoyl, anteiso-C17) + L-serine → CMP + H+ + Phosphatidylserine (14-methyl-hexadecanoyl, anteiso-C17) | cytosol | - | g.245260.CDS.1584 or g.245260.CDS.3180 | -
anteisoheptadecanoyl-phosphatidylserine decarboxylase | H+ + Phosphatidylserine (14-methyl-hexadecanoyl, anteiso-C17) → CO2 + Phosphatidylethanolamine (14-methyl-hexadecanoyl, anteiso-C17) | cytosol | - | g.245260.CDS.1108 | -
Phospholipase A2 (phosphatidate, n-C18:1) | H2O + 1,2-dioctadec-11-enoyl-sn-glycerol 3-phosphate → 1-octadec-11-enoyl-sn-glycerol 3-phosphate + H+ + octadecenoate (n-C18:1) | cytosol | - | g.245260.CDS.1824 | -
Lysophospholipase L1 (2-acylglycerophosphotidate, n-C18:1) | 1-octadec-11-enoyl-sn-glycerol 3-phosphate + H2O → Glycerol 3-phosphate + H+ + octadecenoate (n-C18:1) | cytosol | - | g.245260.CDS.573 | -
Phosphatidylserine syntase (n-C18:1) | CDP-1,2-dioctadec-11-enoylglycerol + L-serine → CMP + H+ + phosphatidylserine (dioctadec-11-enoyl, n-C18:1) | cytosol | 2.7.8.8 | g.245260.CDS.3180 or g.245260.CDS.1584 | -
Phosphatidylserine decarboxylase (n-C18:1) | H+ + phosphatidylserine (dioctadec-11-enoyl, n-C18:1) → CO2 + phosphatidylethanolamine (dioctadec-11-enoyl, n-C18:1) | cytosol | 4.1.1.65 | g.245260.CDS.1108 | -
Phospholipase A1 (phosphatidylethanolamine, n-C18:1) | H2O + phosphatidylethanolamine (dioctadec-11-enoyl, n-C18:1) → 2-Acyl-sn-glycero-3-phosphoethanolamine (n-C18:1) + H+ + octadecenoate (n-C18:1) | cytosol | - | g.245260.CDS.1824 | -
Lysophospholipase L2 (2-acylglycerophosphoethanolamine, n-C18:1) | 2-Acyl-sn-glycero-3-phosphoethanolamine (n-C18:1) + H2O → sn-Glycero-3-phosphoethanolamine + H+ + octadecenoate (n-C18:1) | cytosol | - | g.245260.CDS.573 | -
Phospholipase A2 (phosphatidylethanolamine, n-C18:1) | H2O + phosphatidylethanolamine (dioctadec-11-enoyl, n-C18:1) → 1-Acyl-sn-glycero-3-phosphoethanolamine (n-C18:1) + H+ + octadecenoate (n-C18:1) | cytosol | - | g.245260.CDS.1824 | -
Lysophospholipase L1 (2-acylglycerophosphoethanolamine, n-C18:1) | 1-Acyl-sn-glycero-3-phosphoethanolamine (n-C18:1) + H2O → sn-Glycero-3-phosphoethanolamine + H+ + octadecenoate (n-C18:1) | cytosol | - | g.245260.CDS.573 | -
Phospholipase A2 (phosphatidate, n-C18:0) | H2O + 1,2-dioctadecanoyl-sn-glycerol 3-phosphate → 1-octadecanoyl-sn-glycerol 3-phosphate + H+ + octadecanoate (n-C18:0) | cytosol | - | g.245260.CDS.1824 | -
1-octadecanoyl-sn-glycerol 3-phosphate O-acyltransferase (n-C18:0) | 1-octadecanoyl-sn-glycerol 3-phosphate + Octadecanoyl-ACP (n-C18:0ACP) → acyl carrier protein + 1,2-dioctadecanoyl-sn-glycerol 3-phosphate | cytosol | 2.3.1.51 | g.245260.CDS.983 or g.245260.CDS.3594 or g.245260.CDS.66 | -
Lysophospholipase L1 (2-acylglycerophosphotidate, n-C18:0) | 1-octadecanoyl-sn-glycerol 3-phosphate + H2O → Glycerol 3-phosphate + H+ + octadecanoate (n-C18:0) | cytosol | - | g.245260.CDS.573 | -
Phosphatidylserine syntase (n-C18:0) | CDP-1,2-dioctadecanoylglycerol + L-serine → CMP + H+ + phosphatidylserine (dioctadecanoyl, n-C18:0) | cytosol | 2.7.8.8 | g.245260.CDS.3180 or g.245260.CDS.1584 | -
Phosphatidylserine decarboxylase (n-C18:0) | H+ + phosphatidylserine (dioctadecanoyl, n-C18:0) → CO2 + phosphatidylethanolamine (dioctadecanoyl, n-C18:0) | cytosol | 4.1.1.65 | g.245260.CDS.1108 | -
Phospholipase A2 (phosphatidate, n-C16:1) | H2O + 1,2-dihexadec-9-enoyl-sn-glycerol 3-phosphate → 1-hexadec-9-enoyl-sn-glycerol 3-phosphate + H+ + Hexadecenoate (n-C16:1) | cytosol | - | g.245260.CDS.1824 | -
Lysophospholipase L1 (2-acylglycerophosphotidate, n-C16:1) | 1-hexadec-9-enoyl-sn-glycerol 3-phosphate + H2O → Glycerol 3-phosphate + H+ + Hexadecenoate (n-C16:1) | cytosol | - | g.245260.CDS.573 | -
Phosphatidylserine syntase (n-C16:1) | CDP-1,2-dihexadec-9-enoylglycerol + L-serine → CMP + H+ + phosphatidylserine (dihexadec-9-enoyl, n-C16:1) | cytosol | 2.7.8.8 | g.245260.CDS.1584 or g.245260.CDS.3180 | -
Phosphatidylserine decarboxylase (n-C16:1) | H+ + phosphatidylserine (dihexadec-9-enoyl, n-C16:1) → CO2 + phosphatidylethanolamine (dihexadec-9enoyl, n-C16:1) | cytosol | 4.1.1.65 | g.245260.CDS.1108 | -
Phospholipase A1 (phosphatidylethanolamine, n-C16:1) | H2O + phosphatidylethanolamine (dihexadec-9enoyl, n-C16:1) → 2-Acyl-sn-glycero-3-phosphoethanolamine (n-C16:1) + H+ + Hexadecenoate (n-C16:1) | cytosol | - | g.245260.CDS.1824 | -
Lysophospholipase L2 (2-acylglycerophosphoethanolamine, n-C16:1) | 2-Acyl-sn-glycero-3-phosphoethanolamine (n-C16:1) + H2O → sn-Glycero-3-phosphoethanolamine + H+ + Hexadecenoate (n-C16:1) | cytosol | - | g.245260.CDS.573 | -
Phospholipase A2 (phosphatidylethanolamine, n-C16:1) | H2O + phosphatidylethanolamine (dihexadec-9enoyl, n-C16:1) → 1-Acyl-sn-glycero-3-phosphoethanolamine (n-C16:1) + H+ + Hexadecenoate (n-C16:1) | cytosol | - | g.245260.CDS.1824 | -
Lysophospholipase L1 (2-acylglycerophosphoethanolamine, n-C16:1) | 1-Acyl-sn-glycero-3-phosphoethanolamine (n-C16:1) + H2O → sn-Glycero-3-phosphoethanolamine + H+ + Hexadecenoate (n-C16:1) | cytosol | - | g.245260.CDS.573 | -
Phospholipase A2 (phosphatidate, n-C16:0) | H2O + 1,2-dihexadecanoyl-sn-glycerol 3-phosphate → 1-hexadecanoyl-sn-glycerol 3-phosphate + H+ + Hexadecanoate (n-C16:0) | cytosol | - | g.245260.CDS.1824 | -
1-hexadecanoyl-sn-glycerol 3-phosphate O-acyltransferase (n-C16:0) | 1-hexadecanoyl-sn-glycerol 3-phosphate + Palmitoyl-ACP (n-C16:0ACP) → acyl carrier protein + 1,2-dihexadecanoyl-sn-glycerol 3-phosphate | cytosol | 2.3.1.51 | g.245260.CDS.66 or g.245260.CDS.3594 or g.245260.CDS.983 | -
Lysophospholipase L1 (2-acylglycerophosphotidate, n-C16:0) | 1-hexadecanoyl-sn-glycerol 3-phosphate + H2O → Glycerol 3-phosphate + H+ + Hexadecanoate (n-C16:0) | cytosol | - | g.245260.CDS.573 | -
Phosphatidylserine syntase (n-C16:0) | CDP-1,2-dihexadecanoylglycerol + L-serine → CMP + H+ + phosphatidylserine (dihexadecanoyl, n-C16:0) | cytosol | 2.7.8.8 | g.245260.CDS.1584 or g.245260.CDS.3180 | -
Phosphatidylserine decarboxylase (n-C16:0) | H+ + phosphatidylserine (dihexadecanoyl, n-C16:0) → CO2 + phosphatidylethanolamine (dihexadecanoyl, n-C16:0) | cytosol | 4.1.1.65 | g.245260.CDS.1108 | -
Phospholipase A1 (phosphatidylethanolamine, n-C16:0) | H2O + phosphatidylethanolamine (dihexadecanoyl, n-C16:0) → 2-Acyl-sn-glycero-3-phosphoethanolamine (n-C16:0) + H+ + Hexadecanoate (n-C16:0) | cytosol | 3.1.1.32 | g.245260.CDS.1824 | -
Lysophospholipase L2 (2-acylglycerophosphoethanolamine, n-C16:0) | 2-Acyl-sn-glycero-3-phosphoethanolamine (n-C16:0) + H2O → sn-Glycero-3-phosphoethanolamine + H+ + Hexadecanoate (n-C16:0) | cytosol | 3.1.1.5 | g.245260.CDS.573 | -
Phospholipase A2 (phosphatidylethanolamine, n-C16:0) | H2O + phosphatidylethanolamine (dihexadecanoyl, n-C16:0) → 1-Acyl-sn-glycero-3-phosphoethanolamine (n-C16:0) + H+ + Hexadecanoate (n-C16:0) | cytosol | - | g.245260.CDS.1824 | -
Lysophospholipase L1 (2-acylglycerophosphoethanolamine, n-C16:0) | 1-Acyl-sn-glycero-3-phosphoethanolamine (n-C16:0) + H2O → sn-Glycero-3-phosphoethanolamine + H+ + Hexadecanoate (n-C16:0) | cytosol | - | g.245260.CDS.573 | -
Phospholipase A2 (phosphatidate, n-C14:1) | H2O + 1,2-ditetradec-7-enoyl-sn-glycerol 3-phosphate → 1-tetradec-7-enoyl-sn-glycerol 3-phosphate + H+ + tetradecenoate (n-C14:1) | cytosol | - | g.245260.CDS.1824 | -
Lysophospholipase L1 (2-acylglycerophosphotidate, n-C14:1) | 1-tetradec-7-enoyl-sn-glycerol 3-phosphate + H2O → Glycerol 3-phosphate + H+ + tetradecenoate (n-C14:1) | cytosol | - | g.245260.CDS.573 | -
Phosphatidylserine syntase (n-C14:1) | CDP-1,2-ditetradec-7-enoylglycerol + L-serine → CMP + H+ + phosphatidylserine (ditetradec-7-enoyl, n-C14:1) | cytosol | - | g.245260.CDS.3180 or g.245260.CDS.1584 | -
Phosphatidylserine decarboxylase (n-C14:1) | H+ + phosphatidylserine (ditetradec-7-enoyl, n-C14:1) → CO2 + phosphatidylethanolamine (ditetradec-7-enoyl, n-C14:1) | cytosol | - | g.245260.CDS.1108 | -
Phospholipase A1 (phosphatidylethanolamine, n-C14:1) | H2O + phosphatidylethanolamine (ditetradec-7-enoyl, n-C14:1) → 2-Acyl-sn-glycero-3-phosphoethanolamine (n-C14:1) + H+ + tetradecenoate (n-C14:1) | cytosol | - | g.245260.CDS.1824 | -
Lysophospholipase L2 (2-acylglycerophosphoethanolamine, n-C14:1) | 2-Acyl-sn-glycero-3-phosphoethanolamine (n-C14:1) + H2O → sn-Glycero-3-phosphoethanolamine + H+ + tetradecenoate (n-C14:1) | cytosol | - | g.245260.CDS.573 | -
Phospholipase A2 (phosphatidylethanolamine, n-C14:1) | H2O + phosphatidylethanolamine (ditetradec-7-enoyl, n-C14:1) → 1-Acyl-sn-glycero-3-phosphoethanolamine (n-C14:1) + H+ + tetradecenoate (n-C14:1) | cytosol | - | g.245260.CDS.1824 | -
Lysophospholipase L1 (2-acylglycerophosphoethanolamine, n-C14:1) | 1-Acyl-sn-glycero-3-phosphoethanolamine (n-C14:1) + H2O → sn-Glycero-3-phosphoethanolamine + H+ + tetradecenoate (n-C14:1) | cytosol | - | g.245260.CDS.573 | -
Phospholipase A2 (phosphatidate, n-C12:0) | H2O + 1,2-didodecanoyl-sn-glycerol 3-phosphate → 1-acyl-sn-glycerol 3-phosphate(2-) + laurate + H+ | cytosol | - | g.245260.CDS.1824 | -
Lysophospholipase L1 (2-acylglycerophosphotidate, n-C12:0) | 1-acyl-sn-glycerol 3-phosphate(2-) + H2O → laurate + Glycerol 3-phosphate + H+ | cytosol | - | g.245260.CDS.573 | -
Phosphatidylserine syntase (n-C12:0) | CDP-1,2-didodecanoylglycerol + L-serine → CMP + H+ + phosphatidylserine (didodecanoyl, n-C12:0) | cytosol | 2.7.8.8 | g.245260.CDS.1584 or g.245260.CDS.3180 | -
Phosphatidylserine decarboxylase (n-C12:0) | H+ + phosphatidylserine (didodecanoyl, n-C12:0) → CO2 + phosphatidylethanolamine (didodecanoyl, n-C12:0) | cytosol | 4.1.1.65 | g.245260.CDS.1108 | -
Phospholipase A1 (phosphatidylethanolamine, n-C12:0) | H2O + phosphatidylethanolamine (didodecanoyl, n-C12:0) → 2-Acyl-sn-glycero-3-phosphoethanolamine (n-C12:0) + laurate + H+ | cytosol | - | g.245260.CDS.1824 | -
Lysophospholipase L2 (2-acylglycerophosphoethanolamine, n-C12:0) | 2-Acyl-sn-glycero-3-phosphoethanolamine (n-C12:0) + H2O → laurate + sn-Glycero-3-phosphoethanolamine + H+ | cytosol | - | g.245260.CDS.573 | -
Phospholipase A2 (phosphatidylethanolamine, n-C12:0) | H2O + phosphatidylethanolamine (didodecanoyl, n-C12:0) → 1-Acyl-sn-glycero-3-phosphoethanolamine (n-C12:0) + laurate + H+ | cytosol | - | g.245260.CDS.1824 | -
Lysophospholipase L1 (2-acylglycerophosphoethanolamine, n-C12:0) | 1-Acyl-sn-glycero-3-phosphoethanolamine (n-C12:0) + H2O → laurate + sn-Glycero-3-phosphoethanolamine + H+ | cytosol | - | g.245260.CDS.573 | -
Phosphatidylserine syntase (n-C14:0) | CDP-1,2-ditetradecanoylglycerol + L-serine → CMP + H+ + phosphatidylserine (ditetradecanoyl, n-C14:0) | cytosol | - | g.245260.CDS.3180 or g.245260.CDS.1584 | -
Phosphatidylserine decarboxylase (n-C14:0) | H+ + phosphatidylserine (ditetradecanoyl, n-C14:0) → CO2 + phosphatidylethanolamine (ditetradecanoyl, n-C14:0) | cytosol | - | g.245260.CDS.1108 | -
Phospholipase A1 (phosphatidylethanolamine, n-C14:0) | H2O + phosphatidylethanolamine (ditetradecanoyl, n-C14:0) → 2-Acyl-sn-glycero-3-phosphoethanolamine (n-C14:0) + H+ + tetradecanoate (n-C14:0) | cytosol | - | g.245260.CDS.1824 | -
Lysophospholipase L2 (2-acylglycerophosphoethanolamine, n-C14:0) | 2-Acyl-sn-glycero-3-phosphoethanolamine (n-C14:0) + H2O → sn-Glycero-3-phosphoethanolamine + H+ + tetradecanoate (n-C14:0) | cytosol | - | g.245260.CDS.573 | -
Phospholipase A2 (phosphatidylethanolamine, n-C14:0) | H2O + phosphatidylethanolamine (ditetradecanoyl, n-C14:0) → 1-Acyl-sn-glycero-3-phosphoethanolamine (n-C14:0) + H+ + tetradecanoate (n-C14:0) | cytosol | - | g.245260.CDS.1824 | -
Lysophospholipase L1 (2-acylglycerophosphoethanolamine, n-C14:0) | 1-Acyl-sn-glycero-3-phosphoethanolamine (n-C14:0) + H2O → sn-Glycero-3-phosphoethanolamine + H+ + tetradecanoate (n-C14:0) | cytosol | - | g.245260.CDS.573 | -
diacylglycerol kinase (n-C12:0) | 1,2-Diacyl-sn-glycerol (didodecanoyl, n-C12:0) + ATP → ADP + H+ + 1,2-didodecanoyl-sn-glycerol 3-phosphate | cytosol | - | g.245260.CDS.3282 or g.245260.CDS.1611 | -
diacylglycerol kinase (n-C14:0) | 1,2-Diacyl-sn-glycerol (ditetradecanoyl, n-C14:0) + ATP → ADP + H+ + 1,2-ditetradecanoyl-sn-glycerol 3-phosphate | cytosol | - | g.245260.CDS.1611 or g.245260.CDS.3282 | -
diacylglycerol kinase (n-C14:1) | 1,2-Diacyl-sn-glycerol (ditetradec-7-enoyl, n-C14:1) + ATP → ADP + H+ + 1,2-ditetradec-7-enoyl-sn-glycerol 3-phosphate | cytosol | - | g.245260.CDS.1611 or g.245260.CDS.3282 | -
diacylglycerol kinase (n-C16:0) | 1,2-Diacyl-sn-glycerol (dihexadecanoyl, n-C16:0) + ATP → ADP + H+ + 1,2-dihexadecanoyl-sn-glycerol 3-phosphate | cytosol | 2.7.1.107 | g.245260.CDS.3282 or g.245260.CDS.1611 | -
diacylglycerol kinase (n-C16:1) | 1,2-Diacyl-sn-glycerol (dihexadec-9-enoyl, n-C16:1) + ATP → ADP + H+ + 1,2-dihexadec-9-enoyl-sn-glycerol 3-phosphate | cytosol | - | g.245260.CDS.3282 or g.245260.CDS.1611 | -
diacylglycerol kinase (n-C18:0) | 1,2-Diacyl-sn-glycerol (dioctadecanoyl, n-C18:0) + ATP → ADP + H+ + 1,2-dioctadecanoyl-sn-glycerol 3-phosphate | cytosol | - | g.245260.CDS.3282 or g.245260.CDS.1611 | -
diacylglycerol kinase (n-C18:1) | 1,2-Diacyl-sn-glycerol (dioctadec-11-enoyl, n-C18:1) + ATP → ADP + H+ + 1,2-dioctadec-11-enoyl-sn-glycerol 3-phosphate | cytosol | - | g.245260.CDS.1611 or g.245260.CDS.3282 | -
Glycerophosphodiester Phosphodiesterase (Glycerophosphocholine) | sn-Glycero-3-phosphocholine + H2O → Choline + Glycerol 3-phosphate + H+ | cytosol | 3.1.4.2, 3.1.4.46 | g.245260.CDS.3081 | -
anteisoheptadecanoyl-Diacylglycerol kinase | 1,2-Dianteisoheptadecanoyl-sn-glycerol + ATP → ADP + H+ + 1,2-dianteisoheptadecanoyl-sn-glycerol 3-phosphate (14-methyl-hexadecanoyl, anteiso-C17) | cytosol | - | g.245260.CDS.1611 or g.245260.CDS.3282 | -
anteisopentadecanoyl-Diacylglycerol kinase | 1,2-Dianteisopentadecanoyl-sn-glycerol + ATP → ADP + H+ + 1,2-dianteisopentadecanoyl-sn-glycerol 3-phosphate (12-methyl-tetradecanoyl, anteiso-C15) | cytosol | - | g.245260.CDS.1611 or g.245260.CDS.3282 | -
isoheptadecanoyl-Diacylglycerol kinase | 1,2-Diisoheptadecanoyl-sn-glycerol + ATP → ADP + H+ + 1,2-diisoheptadecanoyl-sn-glycerol 3-phosphate (15-methyl-hexadecanoyl, iso-C17) | cytosol | - | g.245260.CDS.1611 or g.245260.CDS.3282 | -
isohexadecanoyl-Diacylglycerol kinase | 1,2-Diisohexadecanoyl-sn-glycerol + ATP → ADP + H+ + 1,2-diisohexadecanoyl-sn-glycerol 3-phosphate (14-methyl-pentadecanoyl, iso-C16) | cytosol | - | g.245260.CDS.1611 or g.245260.CDS.3282 | -
isopentadecanoyl-Diacylglycerol kinase | 1,2-Diisopentadecanoyl-sn-glycerol + ATP → ADP + H+ + 1,2-diisopentadecanoyl-sn-glycerol 3-phosphate (13-methyl-tetradecanoyl, iso-C15) | cytosol | - | g.245260.CDS.1611 or g.245260.CDS.3282 | -
isotetradecanoyl-Diacylglycerol kinase | 1,2-Diisotetradecanoyl-sn-glycerol + ATP → ADP + H+ + 1,2-diisotetradecanoyl-sn-glycerol 3-phosphate (12-methyl-tridecanoyl, iso-C14) | cytosol | - | g.245260.CDS.3282 or g.245260.CDS.1611 | -
Lysophospholipase L2 (2-acylglycerophosphoethanolamine, n-C18:0) | 2-Acyl-sn-glycero-3-phosphoethanolamine (n-C18:0) + H2O → sn-Glycero-3-phosphoethanolamine + H+ + octadecanoate (n-C18:0) | cytosol | 3.1.1.5 | g.245260.CDS.573 | -
Phosphoethanolamine Cytidyltransferase | CTP + O-phosphonatoethanaminium(1-) + H+ → CDP-ethanolamine(1-) + Diphosphate | cytosol | 2.7.7.14 | g.245260.CDS.1202 | -
Phospholipase A1 (phosphatidylglycerol, n-C12:0) | H2O + Phosphatidylglycerol (didodecanoyl, n-C12:0) → 2-Acyl-sn-glycero-3-phosphoglycerol (n-C12:0) + laurate + H+ | cytosol | - | g.245260.CDS.1824 | -
Lysophospholipase L2 (2-acylglycerophosphoglycerol, n-C12:0) | 2-Acyl-sn-glycero-3-phosphoglycerol (n-C12:0) + H2O → laurate + Glycerophosphoglycerol + H+ | cytosol | - | g.245260.CDS.573 | -
Phospholipase A1 (phosphatidylglycerol, n-C14:0) | H2O + Phosphatidylglycerol (ditetradecanoyl, n-C14:0) → 2-Acyl-sn-glycero-3-phosphoglycerol (n-C14:0) + H+ + tetradecanoate (n-C14:0) | cytosol | - | g.245260.CDS.1824 | -
Lysophospholipase L2 (2-acylglycerophosphoglycerol, n-C14:0) | 2-Acyl-sn-glycero-3-phosphoglycerol (n-C14:0) + H2O → Glycerophosphoglycerol + H+ + tetradecanoate (n-C14:0) | cytosol | - | g.245260.CDS.573 | -
Phospholipase A1 (phosphatidylglycerol, n-C14:1) | H2O + Phosphatidylglycerol (ditetradec-7-enoyl, n-C14:1) → 2-Acyl-sn-glycero-3-phosphoglycerol (n-C14:1) + H+ + tetradecenoate (n-C14:1) | cytosol | - | g.245260.CDS.1824 | -
Lysophospholipase L2 (2-acylglycerophosphoglycerol, n-C14:1) | 2-Acyl-sn-glycero-3-phosphoglycerol (n-C14:1) + H2O → Glycerophosphoglycerol + H+ + tetradecenoate (n-C14:1) | cytosol | - | g.245260.CDS.573 | -
Phospholipase A1 (phosphatidylglycerol, n-C16:0) | H2O + Phosphatidylglycerol (dihexadecanoyl, n-C16:0) → 2-Acyl-sn-glycero-3-phosphoglycerol (n-C16:0) + H+ + Hexadecanoate (n-C16:0) | cytosol | - | g.245260.CDS.1824 | -
Lysophospholipase L2 (2-acylglycerophosphoglycerol, n-C16:0) | 2-Acyl-sn-glycero-3-phosphoglycerol (n-C16:0) + H2O → Glycerophosphoglycerol + H+ + Hexadecanoate (n-C16:0) | cytosol | - | g.245260.CDS.573 | -
Phospholipase A1 (phosphatidylglycerol, n-C16:1) | H2O + Phosphatidylglycerol (dihexadec-9-enoyl, n-C16:1) → 2-Acyl-sn-glycero-3-phosphoglycerol (n-C16:1) + H+ + Hexadecenoate (n-C16:1) | cytosol | - | g.245260.CDS.1824 | -
Lysophospholipase L2 (2-acylglycerophosphoglycerol, n-C16:1) | 2-Acyl-sn-glycero-3-phosphoglycerol (n-C16:1) + H2O → Glycerophosphoglycerol + H+ + Hexadecenoate (n-C16:1) | cytosol | - | g.245260.CDS.573 | -
Phospholipase A1 (phosphatidylglycerol, n-C18:1) | H2O + Phosphatidylglycerol (dioctadec-11-enoyl, n-C18:1) → 2-Acyl-sn-glycero-3-phosphoglycerol (n-C18:1) + H+ + octadecenoate (n-C18:1) | cytosol | - | g.245260.CDS.1824 | -
Lysophospholipase L2 (2-acylglycerophosphoglycerol, n-C18:1) | 2-Acyl-sn-glycero-3-phosphoglycerol (n-C18:1) + H2O → Glycerophosphoglycerol + H+ + octadecenoate (n-C18:1) | cytosol | - | g.245260.CDS.573 | -
Phospholipase A2 (phosphatidylglycerol, n-C12:0) | H2O + Phosphatidylglycerol (didodecanoyl, n-C12:0) → 1-Acyl-sn-glycero-3-phosphoglycerol (n-C12:0) + laurate + H+ | cytosol | - | g.245260.CDS.1824 | -
Lysophospholipase L1 (2-acylglycerophosphoglycerol, n-C12:0) | 1-Acyl-sn-glycero-3-phosphoglycerol (n-C12:0) + H2O → laurate + Glycerophosphoglycerol + H+ | cytosol | - | g.245260.CDS.573 | -
Phospholipase A2 (phosphatidylglycerol, n-C14:0) | H2O + Phosphatidylglycerol (ditetradecanoyl, n-C14:0) → 1-Acyl-sn-glycero-3-phosphoglycerol (n-C14:0) + H+ + tetradecanoate (n-C14:0) | cytosol | - | g.245260.CDS.1824 | -
Lysophospholipase L1 (2-acylglycerophosphoglycerol, n-C14:0) | 1-Acyl-sn-glycero-3-phosphoglycerol (n-C14:0) + H2O → Glycerophosphoglycerol + H+ + tetradecanoate (n-C14:0) | cytosol | - | g.245260.CDS.573 | -
Phospholipase A2 (phosphatidylglycerol, n-C14:1) | H2O + Phosphatidylglycerol (ditetradec-7-enoyl, n-C14:1) → 1-Acyl-sn-glycero-3-phosphoglycerol (n-C14:1) + H+ + tetradecenoate (n-C14:1) | cytosol | - | g.245260.CDS.1824 | -
Lysophospholipase L1 (2-acylglycerophosphoglycerol, n-C14:1) | 1-Acyl-sn-glycero-3-phosphoglycerol (n-C14:1) + H2O → Glycerophosphoglycerol + H+ + tetradecenoate (n-C14:1) | cytosol | - | g.245260.CDS.573 | -
Phospholipase A2 (phosphatidylglycerol, n-C16:0) | H2O + Phosphatidylglycerol (dihexadecanoyl, n-C16:0) → 1-Acyl-sn-glycero-3-phosphoglycerol (n-C16:0) + H+ + Hexadecanoate (n-C16:0) | cytosol | - | g.245260.CDS.1824 | -
Lysophospholipase L1 (2-acylglycerophosphoglycerol, n-C16:0) | 1-Acyl-sn-glycero-3-phosphoglycerol (n-C16:0) + H2O → Glycerophosphoglycerol + H+ + Hexadecanoate (n-C16:0) | cytosol | - | g.245260.CDS.573 | -
Phospholipase A2 (phosphatidylglycerol, n-C16:1) | H2O + Phosphatidylglycerol (dihexadec-9-enoyl, n-C16:1) → 1-Acyl-sn-glycero-3-phosphoglycerol (n-C16:1) + H+ + Hexadecenoate (n-C16:1) | cytosol | - | g.245260.CDS.1824 | -
Lysophospholipase L1 (2-acylglycerophosphoglycerol, n-C16:1) | 1-Acyl-sn-glycero-3-phosphoglycerol (n-C16:1) + H2O → Glycerophosphoglycerol + H+ + Hexadecenoate (n-C16:1) | cytosol | - | g.245260.CDS.573 | -
Phospholipase A2 (phosphatidylglycerol, n-C18:1) | H2O + Phosphatidylglycerol (dioctadec-11-enoyl, n-C18:1) → 1-Acyl-sn-glycero-3-phosphoglycerol (n-C18:1) + H+ + octadecenoate (n-C18:1) | cytosol | - | g.245260.CDS.1824 | -
Lysophospholipase L1 (2-acylglycerophosphoglycerol, n-C18:1) | 1-Acyl-sn-glycero-3-phosphoglycerol (n-C18:1) + H2O → Glycerophosphoglycerol + H+ + octadecenoate (n-C18:1) | cytosol | - | g.245260.CDS.573 | -